assimilatory sulfate reduction II in an organism or community that the file does not name
Subsystem of GCA_014931415.1 (dienerlab/2026_strain_course), a genome-scale metabolic model of an organism or community that the file does not name. It holds 4 reactions and 4 genes.

- ATP + Sulfate ⇌ PPi + APS in the cytosol. ATP:sulfate adenylyltransferase (EC 2.7.7.4), encoded by CP063121_1_1723 and CP063121_1_1724. KEGG R00529; MetaNetX MNXR104240.
- 2 GSH + APS → H+ + Oxidized glutathione + AMP + Sulfite in the cytosol. AMP,sulfite:glutathione-disulfide oxidoreductase (adenosine-5'-phosphosulfate-forming) (EC 1.8.4.9), encoded by CP063121_1_1725. KEGG R05717; MetaNetX MNXR100441.
- 6 H+ + Sulfite + 6 Reducedferredoxin → 3 H2O + H2S + 6 Oxidizedferredoxin in the cytosol. sulphite reductase (EC 1.8.7.1), encoded by CP063121_1_1721.
- ATP + Selenate → PPi + H+ + Adenylylselenate in the cytosol. ATP:selenate adenylyltransferase (EC 2.7.7.4), encoded by CP063121_1_1723 and CP063121_1_1724. KEGG R04929; MetaNetX MNXR109227.

Genes: CP063121_1_1723, CP063121_1_1724, CP063121_1_1725, CP063121_1_1721